Sulfur metabolism in Bacillus thuringiensis BMB171
Subsystem of AGORA2 Bacillus thuringiensis BMB171, a genome-scale metabolic model of Bacillus thuringiensis BMB171, version 2.01. It holds 6 reactions and 9 genes.

- Menaquinol 8 + Phosphoadenosine phosphosulfate → 2 H+ + Menaquinone 8 + adenosine 3,5-bismonophosphate(4-) + Sulfite in the cytosol. Adenosine phosphosulfate reductase (Menaquinol) (EC 1.8.4.8), encoded by 714359.3.1356_12.peg.
- 3 Oxidized ferredoxin + 3 H2O + Hydrogen sulfide ⇌ 3 Reduced ferredoxin + 2 H+ + Sulfite in the cytosol. Sulfite reductase (ferredoxin) (EC 1.8.7.1), encoded by BMB171_RS07200. MetaNetX MNXR84814.
- 5 H+ + 3 NADPH + Sulfite → 3 H2O + Hydrogen sulfide + 3 NADP+ in the cytosol. sulfite reductase (NADPH2) (EC 1.8.1.2), encoded by 714359.3.4696_15.peg.
- Reduced FMN + O2 + Taurine → Aminoacetaldehyde + FMN + H2O + H+ + Sulfite in the cytosol. FMN-dependent monooxygenase taurine, encoded by BMB171_RS14360. MetaNetX MNXR82821.
- H2O + Phosphoadenosine phosphosulfate + Reduced thioredoxin → AMP + 2 H+ + phosphate + Sulfite + Oxidized thioredoxin in the cytosol. AMP,sulfite:thioredoxin-disulfide oxidoreductase(adenosine-5-phosphosulfate-forming) (EC 1.8.4.10), encoded by BMB171_RS07185 and BMB171_RS07185. MetaNetX MNXR81713.
- H+ + NADPH + Oxidized thioredoxin ⇌ NADP+ + Reduced thioredoxin in the cytosol. Thioredoxin reductase (EC 1.8.1.9), encoded by BMB171_RS25680 or BMB171_RS24595 or BMB171_RS02030 or BMB171_RS07550. MetaNetX MNXR84310.

Genes: 714359.3.1356_12.peg, BMB171_RS07200, BMB171_RS07185, 714359.3.4696_15.peg, BMB171_RS14360, BMB171_RS25680, BMB171_RS24595, BMB171_RS02030, BMB171_RS07550